Gut microbiome atlas model msp_0143: Reactions with no subsystem (part 2 of 3)
Organism: Parabacteroides sp. CAG:409 (metagenomic species pangenome msp_0143)
574 reactions.

- L-Serine + CDP-1,2-diisoheptadecanoylglycerol => CMP + H+ + Diisoheptadecanoylphosphatidylserine in the cytosol. isoheptadecanoyl-CDPdiacylglycerol-serine O-phosphatidyltransferase (EC 2.7.8.8), no gene assigned.
- Glycerol-3-phosphate + CDP-1,2-diisoheptadecanoylglycerol => CMP + Diisoheptadecanoylphosphatidylglycerophosphate in the cytosol. isoheptadecanoyl-CDPdiacylglycerol:sn-glycerol-3-phosphate 3-phosphatidyltransferase (EC 2.7.8.5), no gene assigned.
- H2O + Diisoheptadecanoylphosphatidylglycerophosphate => Phosphate + H+ + Diisoheptadecanoylphosphatidylglycerol in the cytosol. isoheptadecanoyl-Phosphatidylglycerophosphate phosphohydrolase (EC 3.1.3.27), no gene assigned.
- Glycerol-3-phosphate + fa12coa => CoA + 1-anteisoheptadecanoyl-sn-glycerol 3-phosphate in the cytosol. anteisoheptadecanoyl-glycerol-3-phosphate O-acyltransferase (EC 2.3.1.15), no gene assigned.
- fa12coa + 1-anteisoheptadecanoyl-sn-glycerol 3-phosphate => CoA + 1,2-dianteisoheptadecanoyl-sn-glycerol 3-phosphate in the cytosol. anteisoheptadecanoyl-1-acylglycerol-3-phosphate O-acyltransferase (EC 2.3.1.51), no gene assigned.
- CTP + 1,2-dianteisoheptadecanoyl-sn-glycerol 3-phosphate <=> PPi + CDP-1,2-dianteisoheptadecanoylglycerol in the cytosol. anteisoheptadecanoyl-phosphatidate cytidylyltransferase (EC 2.7.7.41), no gene assigned.
- L-Serine + CDP-1,2-dianteisoheptadecanoylglycerol => CMP + H+ + Dianteisoheptadecanoylphosphatidylserine in the cytosol. anteisoheptadecanoyl-CDPdiacylglycerol-serine O-phosphatidyltransferase (EC 2.7.8.8), no gene assigned.
- Glycerol-3-phosphate + CDP-1,2-dianteisoheptadecanoylglycerol => CMP + Dianteisoheptadecanoylphosphatidylglycerophosphate in the cytosol. anteisoheptadecanoyl-CDPdiacylglycerol:sn-glycerol-3-phosphate 3-phosphatidyltransferase (EC 2.7.8.5), no gene assigned.
- H2O + Dianteisoheptadecanoylphosphatidylglycerophosphate => Phosphate + H+ + Dianteisoheptadecanoylphosphatidylglycerol in the cytosol. anteisoheptadecanoyl-Phosphatidylglycerophosphate phosphohydrolase (EC 3.1.3.27), no gene assigned.
- Glycerol-3-phosphate + fa1coa => CoA + 1-isotetradecanoyl-sn-glycerol 3-phosphate in the cytosol. isotetradecanoyl-glycerol-3-phosphate O-acyltransferase (EC 2.3.1.15), no gene assigned.
- fa1coa + 1-isotetradecanoyl-sn-glycerol 3-phosphate => CoA + 1,2-diisotetradecanoyl-sn-glycerol 3-phosphate in the cytosol. isotetradecanoyl-1-acylglycerol-3-phosphate O-acyltransferase (EC 2.3.1.51), no gene assigned.
- CTP + 1,2-diisotetradecanoyl-sn-glycerol 3-phosphate <=> PPi + CDP-1,2-diisotetradecanoylglycerol in the cytosol. isotetradecanoyl-phosphatidate cytidylyltransferase (EC 2.7.7.41), no gene assigned.
- L-Serine + CDP-1,2-diisotetradecanoylglycerol => CMP + H+ + Diisotetradecanoylphosphatidylserine in the cytosol. isotetradecanoyl-CDPdiacylglycerol-serine O-phosphatidyltransferase (EC 2.7.8.8), no gene assigned.
- Glycerol-3-phosphate + CDP-1,2-diisotetradecanoylglycerol => CMP + Diisotetradecanoylphosphatidylglycerophosphate in the cytosol. isotetradecanoyl-CDPdiacylglycerol:sn-glycerol-3-phosphate 3-phosphatidyltransferase (EC 2.7.8.5), no gene assigned.
- H2O + Diisotetradecanoylphosphatidylglycerophosphate => Phosphate + H+ + Diisotetradecanoylphosphatidylglycerol in the cytosol. isotetradecanoyl-Phosphatidylglycerophosphate phosphohydrolase (EC 3.1.3.27), no gene assigned.
- Glycerol-3-phosphate + fa3coa => CoA + 1-isopentadecanoyl-sn-glycerol 3-phosphate in the cytosol. isopentadecanoyl-glycerol-3-phosphate O-acyltransferase (EC 2.3.1.15), no gene assigned.
- fa3coa + 1-isopentadecanoyl-sn-glycerol 3-phosphate => CoA + 1,2-diisopentadecanoyl-sn-glycerol 3-phosphate in the cytosol. isopentadecanoyl-1-acylglycerol-3-phosphate O-acyltransferase (EC 2.3.1.51), no gene assigned.
- CTP + 1,2-diisopentadecanoyl-sn-glycerol 3-phosphate <=> PPi + CDP-1,2-diisopentadecanoylglycerol in the cytosol. isopentadecanoyl-phosphatidate cytidylyltransferase (EC 2.7.7.41), no gene assigned.
- L-Serine + CDP-1,2-diisopentadecanoylglycerol => CMP + H+ + Diisopentadecanoylphosphatidylserine in the cytosol. isopentadecanoyl-CDPdiacylglycerol-serine O-phosphatidyltransferase (EC 2.7.8.8), no gene assigned.
- Glycerol-3-phosphate + CDP-1,2-diisopentadecanoylglycerol => CMP + Diisopentadecanoylphosphatidylglycerophosphate in the cytosol. isopentadecanoyl-CDPdiacylglycerol:sn-glycerol-3-phosphate 3-phosphatidyltransferase (EC 2.7.8.5), no gene assigned.
- H2O + Diisopentadecanoylphosphatidylglycerophosphate => Phosphate + H+ + Diisopentadecanoylphosphatidylglycerol in the cytosol. isopentadecanoyl-Phosphatidylglycerophosphate phosphohydrolase (EC 3.1.3.27), no gene assigned.
- Glycerol-3-phosphate + fa4coa => CoA + 1-anteisopentadecanoyl-sn-glycerol 3-phosphate in the cytosol. anteisopentadecanoyl-glycerol-3-phosphate O-acyltransferase (EC 2.3.1.15), no gene assigned.
- fa4coa + 1-anteisopentadecanoyl-sn-glycerol 3-phosphate => CoA + 1,2-dianteisopentadecanoyl-sn-glycerol 3-phosphate in the cytosol. anteisopentadecanoyl-1-acylglycerol-3-phosphate O-acyltransferase (EC 2.3.1.51), no gene assigned.
- CTP + 1,2-dianteisopentadecanoyl-sn-glycerol 3-phosphate <=> PPi + CDP-1,2-dianteisopentadecanoylglycerol in the cytosol. anteisopentadecanoyl-phosphatidate cytidylyltransferase (EC 2.7.7.41), no gene assigned.
- L-Serine + CDP-1,2-dianteisopentadecanoylglycerol => CMP + H+ + Dianteisopentadecanoylphosphatidylserine in the cytosol. anteisopentadecanoyl-CDPdiacylglycerol-serine O-phosphatidyltransferase (EC 2.7.8.8), no gene assigned.
- Glycerol-3-phosphate + CDP-1,2-dianteisopentadecanoylglycerol => CMP + Dianteisopentadecanoylphosphatidylglycerophosphate in the cytosol. anteisopentadecanoyl-CDPdiacylglycerol:sn-glycerol-3-phosphate 3-phosphatidyltransferase (EC 2.7.8.5), no gene assigned.
- H2O + Dianteisopentadecanoylphosphatidylglycerophosphate => Phosphate + H+ + Dianteisopentadecanoylphosphatidylglycerol in the cytosol. anteisopentadecanoyl-Phosphatidylglycerophosphate phosphohydrolase (EC 3.1.3.27), no gene assigned.
- Glycerol-3-phosphate + fa6coa => CoA + 1-isohexadecanoyl-sn-glycerol 3-phosphate in the cytosol. isohexadecanoyl-glycerol-3-phosphate O-acyltransferase (EC 2.3.1.15), no gene assigned.
- fa6coa + 1-isohexadecanoyl-sn-glycerol 3-phosphate => CoA + 1,2-diisohexadecanoyl-sn-glycerol 3-phosphate in the cytosol. isohexadecanoyl-1-acylglycerol-3-phosphate O-acyltransferase (EC 2.3.1.51), no gene assigned.
- CTP + 1,2-diisohexadecanoyl-sn-glycerol 3-phosphate <=> PPi + CDP-1,2-diisohexadecanoylglycerol in the cytosol. isohexadecanoyl-phosphatidate cytidylyltransferase (EC 2.7.7.41), no gene assigned.
- L-Serine + CDP-1,2-diisohexadecanoylglycerol => CMP + H+ + Diisohexadecanoylphosphatidylserine in the cytosol. isohexadecanoyl-CDPdiacylglycerol-serine O-phosphatidyltransferase (EC 2.7.8.8), no gene assigned.
- Glycerol-3-phosphate + CDP-1,2-diisohexadecanoylglycerol => CMP + Diisohexadecanoylphosphatidylglycerophosphate in the cytosol. isohexadecanoyl-CDPdiacylglycerol:sn-glycerol-3-phosphate 3-phosphatidyltransferase (EC 2.7.8.5), no gene assigned.
- H2O + Diisohexadecanoylphosphatidylglycerophosphate => Phosphate + H+ + Diisohexadecanoylphosphatidylglycerol in the cytosol. isohexadecanoyl-Phosphatidylglycerophosphate phosphohydrolase (EC 3.1.3.27), no gene assigned.
- Myristoyl-CoA + 1-tetradecanoyl-sn-glycerol 3-phosphate => CoA + 1,2-ditetradecanoyl-sn-glycerol 3-phosphate in the cytosol. myristoyl-1-acylglycerol-3-phosphate O-acyltransferase (EC 2.3.1.51), no gene assigned.
- H2O + 1,2-ditetradecanoyl-sn-glycerol 3-phosphate => H+ + Myristic acid + 1-tetradecanoyl-sn-glycerol 3-phosphate in the cytosol. Phospholipase A2 (phosphatidate, n-C14:0) (periplasm) (EC 3.1.1.4), no gene assigned.
- Palmitoyl-CoA + 1-hexadecanoyl-sn-glycerol 3-phosphate => CoA + 1,2-dihexadecanoyl-sn-glycerol 3-phosphate in the cytosol. palmitoyl-1-acylglycerol-3-phosphate O-acyltransferase (EC 2.3.1.51), no gene assigned.
- H2O + 1,2-dihexadecanoyl-sn-glycerol 3-phosphate => H+ + Palmitate + 1-hexadecanoyl-sn-glycerol 3-phosphate in the cytosol. Phospholipase A2 (phosphatidate, n-C16:0) (periplasm) (EC 3.1.1.4), no gene assigned.
- H2O + 1,2-dioctadecanoyl-sn-glycerol 3-phosphate => H+ + ocdca + 1-octadecanoyl-sn-glycerol 3-phosphate in the cytosol. Phospholipase A2 (phosphatidate, n-C18:0) (periplasm) (EC 3.1.1.4), no gene assigned.
- H2O + 1-octadecanoyl-sn-glycerol 3-phosphate => H+ + Glycerol-3-phosphate + ocdca in the cytosol. Lysophospholipase L1 (2-acylglycerophosphotidate, n-C18:0) (periplasm) (EC 3.1.1.5), no gene assigned.
- H2O + 2-Acyl-sn-glycero-3-phosphoglycerol octadecanoyl => H+ + ocdca + Glycerophosphoglycerol in the cytosol. Lysophospholipase L2 (2-acylglycerophosphoglycerol, n-C18:0) (EC 3.1.1.5), no gene assigned.
- H2O + Phosphatidylglycerol dioctadecanoyl => H+ + ocdca + 1-Acyl-sn-glycero-3-phosphoglycerol octadecanoyl in the cytosol. Phospholipase A2 (phosphatidylglycerol, n-C18:0) (periplasm) (EC 3.1.1.4), no gene assigned.
- H2O + 1-Acyl-sn-glycero-3-phosphoglycerol octadecanoyl => H+ + ocdca + Glycerophosphoglycerol in the cytosol. Lysophospholipase L1 (2-acylglycerophosphoglycerol, n-C18:0) (periplasm) (EC 3.1.1.5), no gene assigned.
- L-Serine + CDP-1,2-dioctadecanoylglycerol => CMP + H+ + phosphatidylserine dioctadecanoyl in the cytosol. Phosphatidylserine syntase (n-C18:0) (EC 2.7.8.8), no gene assigned.
- 2 H+ + phosphatidylserine dioctadecanoyl <=> CO2 + phosphatidylethanolamine dioctadecanoyl in the cytosol. Phosphatidylserine decarboxylase (n-C18:0) (EC 4.1.1.65), no gene assigned.
- H2O + phosphatidylethanolamine dioctadecanoyl => H+ + ocdca + 2-Acyl-sn-glycero-3-phosphoethanolamine (n-C18:0) in the cytosol. Phospholipase A1 (phosphatidylethanolamine, n-C18:0) (periplasm) (EC 3.1.1.32), no gene assigned.
- H2O + 2-Acyl-sn-glycero-3-phosphoethanolamine (n-C18:0) => H+ + Glycerophosphoethanolamine + ocdca in the cytosol. Lysophospholipase L2 (2-acylglycerophosphoethanolamine, n-C18:0) (EC 3.1.1.5), no gene assigned.
- H2O + 1,2-dihexadec-9-enoyl-sn-glycerol 3-phosphate => H+ + hexadecenoate + 1-hexadec-9-enoyl-sn-glycerol 3-phosphate in the cytosol. Phospholipase A2 (phosphatidate, n-C16:1) (periplasm) (EC 3.1.1.4), no gene assigned.
- H2O + 1-hexadec-9-enoyl-sn-glycerol 3-phosphate => H+ + Glycerol-3-phosphate + hexadecenoate in the cytosol. Lysophospholipase L1 (2-acylglycerophosphotidate, n-C16:1) (periplasm) (EC 3.1.1.5), no gene assigned.
- H2O + 1-tetradec-7-enoyl-sn-glycerol 3-phosphate => H+ + Glycerol-3-phosphate + tetradecenoate in the cytosol. Lysophospholipase L1 (2-acylglycerophosphotidate, n-C14:1) (periplasm) (EC 3.1.1.5), no gene assigned.
- CTP + 1,2-dioctadec-11-enoyl-sn-glycerol 3-phosphate <=> PPi + CDP-1,2-dioctadec-11-enoylglycerol in the cytosol. CDP-diacylglycerol synthetase (n-C18:1) (EC 2.7.7.41), no gene assigned.
- L-Serine + CDP-1,2-dioctadec-11-enoylglycerol => CMP + H+ + phosphatidylserine dioctadec-11-enoyl in the cytosol. Phosphatidylserine syntase (n-C18:1) (EC 2.7.8.8), no gene assigned.
- 2 H+ + phosphatidylserine dioctadec-11-enoyl <=> CO2 + phosphatidylethanolamine dioctadec-11-enoyl in the cytosol. Phosphatidylserine decarboxylase (n-C18:1) (EC 4.1.1.65), no gene assigned.
- H2O + phosphatidylethanolamine dioctadec-11-enoyl => H+ + octadecenoate + 2-Acyl-sn-glycero-3-phosphoethanolamine octadec-11-enoyl in the cytosol. Phospholipase A1 (phosphatidylethanolamine, n-C18:1) (periplasm) (EC 3.1.1.32), no gene assigned.
- H2O + 2-Acyl-sn-glycero-3-phosphoethanolamine octadec-11-enoyl => H+ + Glycerophosphoethanolamine + octadecenoate in the cytosol. Lysophospholipase L2 (2-acylglycerophosphoethanolamine, n-C18:1) (EC 3.1.1.5), no gene assigned.
- H2O + phosphatidylethanolamine dioctadec-11-enoyl => H+ + L-2-Lysophosphatidylethanolamine + octadecenoate in the cytosol. Phospholipase A2 (phosphatidylethanolamine, n-C18:1) (periplasm) (EC 3.1.1.4), no gene assigned.
- H2O + 1,2-dioctadec-11-enoyl-sn-glycerol 3-phosphate => H+ + octadecenoate + 2-octadec-11-enoyl-sn-glycerol 3-phosphate in the cytosol. Phospholipase A1 (phosphatidate, n-C18:1) (periplasm) (EC 3.1.1.32), no gene assigned.
- H2O + 2-octadec-11-enoyl-sn-glycerol 3-phosphate => H+ + Glycerol-3-phosphate + octadecenoate in the cytosol. Lysophospholipase L2 (2-acylglycerophosphotidate, n-C18:1) (EC 3.1.1.5), no gene assigned.
- H2O + 1,2-dioctadec-11-enoyl-sn-glycerol 3-phosphate => H+ + octadecenoate + 1-octadec-11-enoyl-sn-glycerol 3-phosphate in the cytosol. Phospholipase A2 (phosphatidate, n-C18:1) (periplasm) (EC 3.1.1.4), no gene assigned.
- CTP + 1,2-ditetradec-7-enoyl-sn-glycerol 3-phosphate <=> PPi + CDP-1,2-ditetradec-7-enoylglycerol in the cytosol. CDP-diacylglycerol synthetase (n-C14:1) (EC 2.7.7.41), no gene assigned.
- L-Serine + CDP-1,2-ditetradec-7-enoylglycerol => CMP + H+ + phosphatidylserine ditetradec-7-enoyl in the cytosol. Phosphatidylserine syntase (n-C14:1) (EC 2.7.8.8), no gene assigned.
- 2 H+ + phosphatidylserine ditetradec-7-enoyl <=> CO2 + phosphatidylethanolamine ditetradec-7-enoyl in the cytosol. Phosphatidylserine decarboxylase (n-C14:1) (EC 4.1.1.65), no gene assigned.
- H2O + phosphatidylethanolamine ditetradec-7-enoyl => H+ + tetradecenoate + 2-Acyl-sn-glycero-3-phosphoethanolamine tetradec-7-enoyl in the cytosol. Phospholipase A1 (phosphatidylethanolamine, n-C14:1) (periplasm) (EC 3.1.1.32), no gene assigned.
- H2O + 2-Acyl-sn-glycero-3-phosphoethanolamine tetradec-7-enoyl => H+ + Glycerophosphoethanolamine + tetradecenoate in the cytosol. Lysophospholipase L2 (2-acylglycerophosphoethanolamine, n-C14:1) (EC 3.1.1.5), no gene assigned.
- H2O + phosphatidylethanolamine ditetradec-7-enoyl => H+ + tetradecenoate + 1-Acyl-sn-glycero-3-phosphoethanolamine tetradec-7-enoyl in the cytosol. Phospholipase A2 (phosphatidylethanolamine, n-C14:1) (periplasm) (EC 3.1.1.4), no gene assigned.
- H2O + 1-Acyl-sn-glycero-3-phosphoethanolamine tetradec-7-enoyl => H+ + Glycerophosphoethanolamine + tetradecenoate in the cytosol. Lysophospholipase L1 (2-acylglycerophosphoethanolamine, n-C14:1) (periplasm) (EC 3.1.1.5), no gene assigned.
- H2O + 1,2-ditetradec-7-enoyl-sn-glycerol 3-phosphate => H+ + tetradecenoate + 2-tetradec-7-enoyl-sn-glycerol 3-phosphate in the cytosol. Phospholipase A1 (phosphatidate, n-C14:1) (periplasm) (EC 3.1.1.32), no gene assigned.
- H2O + 2-tetradec-7-enoyl-sn-glycerol 3-phosphate => H+ + Glycerol-3-phosphate + tetradecenoate in the cytosol. Lysophospholipase L2 (2-acylglycerophosphotidate, n-C14:1) (EC 3.1.1.5), no gene assigned.
- H2O + 1,2-ditetradec-7-enoyl-sn-glycerol 3-phosphate => H+ + tetradecenoate + 1-tetradec-7-enoyl-sn-glycerol 3-phosphate in the cytosol. Phospholipase A2 (phosphatidate, n-C14:1) (periplasm) (EC 3.1.1.4), no gene assigned.
- Dodecanoyl-ACP + 1-dodecanoyl-sn-glycerol 3-phosphate => ACP + 1,2-didodecanoyl-sn-glycerol 3-phosphate in the cytosol. 1-tetradecanoyl-sn-glycerol 3-phosphate O-acyltransferase (n-C12:0) (EC 2.3.1.51), no gene assigned.
- H2O + 1,2-didodecanoyl-sn-glycerol 3-phosphate => H+ + ddca + 2-dodecanoyl-sn-glycerol 3-phosphate in the cytosol. Phospholipase A1 (phosphatidate, n-C12:0) (periplasm) (EC 3.1.1.32), no gene assigned.
- H2O + 2-dodecanoyl-sn-glycerol 3-phosphate => H+ + Glycerol-3-phosphate + ddca in the cytosol. Lysophospholipase L2 (2-acylglycerophosphotidate, n-C12:0) (EC 3.1.1.5), no gene assigned.
- H2O + 1,2-didodecanoyl-sn-glycerol 3-phosphate => H+ + ddca + 1-dodecanoyl-sn-glycerol 3-phosphate in the cytosol. Phospholipase A2 (phosphatidate, n-C12:0) (periplasm) (EC 3.1.1.4), no gene assigned.
- H2O + 1-dodecanoyl-sn-glycerol 3-phosphate => H+ + Glycerol-3-phosphate + ddca in the cytosol. Lysophospholipase L1 (2-acylglycerophosphotidate, n-C12:0) (periplasm) (EC 3.1.1.5), no gene assigned.
- H2O + Phosphatidylglycerol didodecanoyl => H+ + ddca + 1-Acyl-sn-glycero-3-phosphoglycerol dodecanoyl in the cytosol. Phospholipase A2 (phosphatidylglycerol, n-C12:0) (periplasm) (EC 3.1.1.4), no gene assigned.
- H2O + 1-Acyl-sn-glycero-3-phosphoglycerol dodecanoyl => H+ + ddca + Glycerophosphoglycerol in the cytosol. Lysophospholipase L1 (2-acylglycerophosphoglycerol, n-C12:0) (periplasm) (EC 3.1.1.5), no gene assigned.
- L-Serine + CDP-1,2-didodecanoylglycerol => CMP + H+ + phosphatidylserine didodecanoyl in the cytosol. Phosphatidylserine syntase (n-C12:0) (EC 2.7.8.8), no gene assigned.
- 2 H+ + phosphatidylserine didodecanoyl <=> CO2 + phosphatidylethanolamine didodecanoyl in the cytosol. Phosphatidylserine decarboxylase (n-C12:0) (EC 4.1.1.65), no gene assigned.
- H2O + phosphatidylethanolamine didodecanoyl => H+ + ddca + 2-Acyl-sn-glycero-3-phosphoethanolamine dodecanoyl in the cytosol. Phospholipase A1 (phosphatidylethanolamine, n-C12:0) (periplasm) (EC 3.1.1.32), no gene assigned.
- H2O + 2-Acyl-sn-glycero-3-phosphoethanolamine dodecanoyl => H+ + Glycerophosphoethanolamine + ddca in the cytosol. Lysophospholipase L2 (2-acylglycerophosphoethanolamine, n-C12:0) (EC 3.1.1.5), no gene assigned.
- H2O + phosphatidylethanolamine didodecanoyl => H+ + ddca + 1-Acyl-sn-glycero-3-phosphoethanolamine dodecanoyl in the cytosol. Phospholipase A2 (phosphatidylethanolamine, n-C12:0) (periplasm) (EC 3.1.1.4), no gene assigned.
- H2O + 1-Acyl-sn-glycero-3-phosphoethanolamine dodecanoyl => H+ + Glycerophosphoethanolamine + ddca in the cytosol. Lysophospholipase L1 (2-acylglycerophosphoethanolamine, n-C12:0) (periplasm) (EC 3.1.1.5), no gene assigned.
- CTP + flavodoxin (reduced) <=> H2O + dCTP + flavodoxin (oxidized) in the cytosol. ribonucleoside-triphosphate reductase (CTP) (flavodoxin), no gene assigned.
- NADPH + H+ + flavodoxin (oxidized) <=> NADP + flavodoxin (reduced) in the cytosol. flavodoxin reductase (NADPH) (EC 1.18.1.2), no gene assigned.
- ATP + flavodoxin (reduced) <=> H2O + dATP + flavodoxin (oxidized) in the cytosol. ribonucleoside-triphosphate reductase (ATP) (flavodoxin), no gene assigned.
- H+ + dATP + 3-Phosphoglycerate <=> dADP + 1,3-Bisphospho-D-glycerate in the cytosol. rxn90003 (EC 2.7.2.3), no gene assigned.
- H+ + 3-Phosphoglycerate + dGTP <=> 1,3-Bisphospho-D-glycerate + dGDP in the cytosol. rxn90002 (EC 2.7.2.3), no gene assigned.
- CTP + Mevalonic acid => CDP + 5-phosphomevalonate in the cytosol. mevalonate kinase (ctp) (EC 2.7.1.36), no gene assigned.
- CTP + L-Cysteine + 4-phosphopantothenate => Phosphate + H+ + CDP + (R)-4'-Phosphopantothenoyl-L-cysteine in the cytosol. phosphopantothenate-cysteine ligase (EC 6.3.2.5), no gene assigned.
- 2-Oxobutyrate + 2-Hydroxyethyl-ThPP => TPP + 2-Aceto-2-hydroxybutanoate in the cytosol. (S)-2-Aceto-2-hydroxybutanoate pyruvate-lyase (carboxylating) (EC 2.2.1.6), no gene assigned.
- TPP + D-Xylulose5-phosphate <=> Glyceraldehyde3-phosphate + 2-(1,2-Dihydroxyethyl)-TPP in the cytosol. D-xylulose-5-phosphate:thiamin diphosphate (EC 2.2.1.1, 2.2.1.3), no gene assigned.
- TPP + Sedoheptulose7-phosphate <=> ribose-5-phosphate + 2-(1,2-Dihydroxyethyl)-TPP in the cytosol. D-Sedoheptulose-7-phosphate:thiamin diphosphate (EC 2.2.1.1), no gene assigned.
- 2 H2O + TPP => 2 Phosphate + 2 H+ + Thiamin in the cytosol. thiamin diphosphatase, extracellular (EC 3.1.3.2), no gene assigned.
- Selenocysteine + O-Acetylhomoserine <=> Acetate + H+ + Selenocystathionine in the cytosol. O-Acetylhomoserine succinate-lyase (adding cysteine) (EC 2.5.1.48), no gene assigned.
- H2O + Selenocystathionine <=> NH3 + 2-Oxobutyrate + Selenocysteine in the cytosol. Selenocystathionine Lysteine-lyase (deaminating) (EC 4.4.1.1), no gene assigned.
- L-Proline + Ubiquinone-8 => H+ + 1-Pyrroline-5-carboxylate + Ubiquinol-8 in the cytosol. proline oxidase (EC 1.5.1.2), no gene assigned.
- H2O + Taurodeoxycholate <=> Taurine + Deoxycholate in the cytosol. Taurodeoxycholate amidohydrolase (EC 3.5.1.24), no gene assigned.
- D-mannose-6-phosphate <=> D-fructose-6-phosphate in the cytosol. D-Mannose-6-phosphate ketol-isomerase (EC 5.3.1.8), no gene assigned.
- PPi + D-fructose-6-phosphate => Phosphate + H+ + D-fructose-1,6-bisphosphate in the cytosol. Pyrophosphate:D-fructose-6-phosphate 1-phosphotransferase (EC 2.7.1.90), no gene assigned.
- D-glucose-6-phosphate <=> D-fructose-6-phosphate in the cytosol. D-Glucose-6-phosphate ketol-isomerase (EC 5.3.1.9), no gene assigned.
- NADP + trans-1,2-Dihydrobenzene-1,2-diol => NADPH + H+ + Catechol in the cytosol. trans-1,2-dihydrobenzene-1,2-diol:NADP+ oxidoreductase (EC 1.3.1.20), no gene assigned.
- H2O + cellobiose 6-phoshate => D-Glucose + D-glucose-6-phosphate in the cytosol. 6-Phospho-beta-D-glucosyl-(1,4)-D-gluxose glucohydrolase (EC 3.2.1.86), no gene assigned.
- D-Glucose <=> D-Fructose in the cytosol. xylose isomerase (EC 5.3.1.5), no gene assigned.
- ATP + D-Fructose => ADP + D-fructose-6-phosphate in the cytosol. ATP:D-fructose 6-phosphotransferase (EC 2.7.1.1, 2.7.1.4), no gene assigned.
- Maltose + Maltohexaose <=> D-Glucose + Maltoheptaose in the cytosol. Amylomaltase (maltohexaose) (EC 2.4.1.25), no gene assigned.
- ATP + D-Glucose => ADP + beta-D-Glucose 6-phosphate in the cytosol. Glucokinase (EC 2.7.1.2), no gene assigned.
- H2O + alpha-Methyl-D-glucoside <=> D-Glucose + Methanol in the cytosol. beta-glucosidase (methyl-alpha-D-glucoside) (EC 3.2.1.21), no gene assigned.
- H2O + beta-Methylglucoside <=> D-Glucose + Methanol in the cytosol. beta-glucosidase (EC 3.2.1.21), no gene assigned.
- H2O2 + Methanol => 2 H2O + Formaldehyde in the cytosol. Hydorogen-peroxide:hydrogen-peroxide oxidoreductase (EC 1.11.1.6, 1.11.1.7), no gene assigned.
- H2O + Protein glutamate methyl ester <=> H+ + Methanol + Protein glutamate in the cytosol. Protein-L-glutamate-O4-methyl-ester acylhydrolase (EC 3.1.1.61), no gene assigned.
- S-Adenosyl-L-methionine + Protein glutamate => S-Adenosyl-homocysteine + Protein glutamate methyl ester in the cytosol. S-Adenosyl-L-methionine:protein-L-glutamate O-methyltransferase (EC 2.1.1.80), no gene assigned.
- Inositol 1-phosphate <=> D-glucose-6-phosphate in the cytosol. 1L-myo-Inositol-1-phosphate lyase (isomerizing) (EC 5.5.1.4), no gene assigned.
- H2O + Glycerophosphodiester => Alcohol + Glycerol-3-phosphate in the cytosol. Glycerophosphodiester glycerophosphohydrolase (EC 3.1.4.46), no gene assigned.
- H2O + Alcohol + R-S-S-R => 2 RSH + ROOH in the cytosol. thiol-containing-reductant:hydroperoxide oxidoreductase (EC 1.11.1.15), no gene assigned.
- 2 RSH + ROOH <=> H2O + ROH + R-S-S-R in the cytosol. thiol-containing-reductant:hydroperoxide oxidoreductase (EC 1.11.1.15), no gene assigned.
- H2O + Glycerone-phosphate => Phosphate + H+ + Glycerone in the cytosol. Glycerone phosphate phosphohydrolase (alkaline optimum) (EC 3.1.3.1), no gene assigned.
- 2 S + Dethiobiotin => BIOT + H2S in the cytosol. Dethiobiotin:sulfur sulfurtransferase (EC 2.8.1.6), no gene assigned.
- ATP + H+ + BIOT + Apo-[acetyl-CoA carboxylase] => PPi + AMP + Holo-[acetyl-CoA carboxylase] in the cytosol. Biotin:apo-[acetyl-CoA:carbondioxide ligase (ADP-forming)] ligase (EC 6.3.4.15), no gene assigned.
- 2 S-Adenosyl-L-methionine + 2 H2S + Protein N6-(octanoyl)lysine => 2 L-Methionine + 2 5'-Deoxyadenosine + Protein N6-(lipoyl)lysine in the cytosol. protein N6-(octanoyl)lysine:sulfur sulfurtransferase (EC 2.8.1.8), no gene assigned.
- S-Adenosyl-L-methionine + Dihydroflavodoxin + [Formate C-acetyltransferase]-glycine <=> L-Methionine + 5'-Deoxyadenosine + Flavodoxin semiquinone + [Formate C-acetyltransferase]-glycin-2-yl radical in the cytosol. Formate acetyltransferase-glycine (EC 1.97.1.4), no gene assigned.
- H2O + L-Methionine + trdox <=> trdrd + L-Methionine (S)-S-oxide in the cytosol. L-methionine:thioredoxin-disulfide S-oxidoreductase (EC 1.8.4.11, 1.8.4.13), no gene assigned.
- APS + trdrd => AMP + Sulfite + trdox in the cytosol. APSPTi (EC 1.8.4.10), no gene assigned.
- H2O + trdox + Peptide-L-methionine <=> trdrd + Peptide-L-methionine (S)-S-oxide in the cytosol. peptide-L-methionine:thioredoxin-disulfide S-oxidoreductase (EC 1.8.4.11), no gene assigned.
- H2S2O3 + O-Acetyl-L-serine + trdrd => Acetate + Sulfite + L-Cysteine + trdox in the cytosol. cysteine synthase (Thiosulfate) (EC 4.2.99.8, 2.5.1.47, 2.5.1.49), no gene assigned.
- Succinate + Cystathionine <=> L-Cysteine + O-Succinyl-L-homoserine in the cytosol. O-Succinyl-L-homoserine succinate-lyase (adding cysteine) (EC 2.5.1.48, 4.2.99.9), no gene assigned.
- H2O + trdox + Peptide-L-methionine <=> trdrd + Peptide-L-methionine (R)-S-oxide in the cytosol. peptide-methionine:thioredoxin-disulfide S-oxidoreductase (EC 1.8.4.12), no gene assigned.
- trdrd + Ribonucleoside diphosphate => H2O + 2'-Deoxyribonucleoside diphosphate + trdox in the cytosol. 2'-Deoxyribonucleoside diphosphate:oxidized-thioredoxin (EC 1.17.4.1), no gene assigned.
- H2O + L-Methionine + trdox <=> trdrd + L-Methionine (R)-S-oxide in the cytosol. L-methionine:thioredoxin-disulfide S-oxidoreductase [L-methionine (EC 1.8.4.14), no gene assigned.
- Ribonucleoside triphosphate + trdrd => H2O + 2'-Deoxyribonucleoside triphosphate + trdox in the cytosol. 2'-Deoxyribonucleoside triphosphate:oxydized-thioredoxin (EC 1.17.4.2), no gene assigned.
- H2O + sn-glycero-3-Phospho-1-inositol => Glycerol-3-phosphate + L-Inositol in the cytosol. sn-Glycero-3-phospho-1-inositol glycerophosphohydrolase (EC 3.1.4.44, 3.1.4.46), no gene assigned.
- H2O + Arylsulfate => Sulfate + H+ + Phenol in the cytosol. Phenol sulfate sulfohydrolase (EC 3.1.6.1), no gene assigned.
- H2O + ATP + GTP + Sulfate => Phosphate + PPi + GDP + APS in the cytosol. Sulfate adenyltransferase (EC 2.7.7.4), no gene assigned.
- H2O + S-Ribosylhomocysteine => D-Ribose + Homocysteine in the cytosol. S-(5-deoxy-D-ribos-5-yl)-L-homocysteine homocysteine-lyase (EC 4.4.1.21), no gene assigned.
- H2O + Nebularine <=> D-Ribose + Purine in the cytosol. N-D-ribosylpurine ribohydrolase (EC 3.2.2.1), no gene assigned.
- Phosphate + H+ + Nebularine <=> Purine + Ribose 1-phosphate in the cytosol. Purine nucleoside:orthophosphate ribosyltransferase (EC 2.4.2.1), no gene assigned.
- Citrate <=> Isocitrate in the cytosol. citrate hydro-lyase (EC 4.2.1.3), no gene assigned.
- CELB <=> D-Glucosyl-D-mannose in the cytosol. Cellobiose 2-epimerase (EC 5.1.3.11), no gene assigned.
- H2O + N-Acyl-D-glutamate => Carboxylic acid + D-Glutamate in the cytosol. N-Acyl-D-glutamate amidohydrolase (EC 3.5.1.82), no gene assigned.
- H2O + Lactose-6-phosphate => Phosphate + H+ + LACT in the cytosol. Lactose 6-phosphate galactohydrolase (EC 3.2.1.23), no gene assigned.
- H2O + LACT => D-Glucose + Galactose in the cytosol. Lactose galactohydrolase (EC 3.2.1.108, 3.2.1.23), no gene assigned.
- beta D-Galactose <=> Galactose in the cytosol. aldose-1-epimerase (EC 5.1.3.3), no gene assigned.
- NADH + H+ + 2-Butenoate => NAD + Butyrate in the cytosol. butanoate:NAD+ delta2-oxidoreductase (EC 1.3.1.31), no gene assigned.
- H2O + Brachiose => 2 D-Glucose in the cytosol. Isomaltose 6-alpha-D-glucanohydrolase (EC 3.2.1.10), no gene assigned.
- H2O + N-Acetyl-O-acetylneuraminate => Acetate + H+ + Neu5Ac in the cytosol. N-Acyl-O-acetylneuraminate O-acetylesterase (EC 3.1.1.53), no gene assigned.
- H2O + N-Sulfo-D-glucosamine => Sulfate + GLUM in the cytosol. N-Sulfo-D-glucosamine sulfohydrolase (EC 3.10.1.1), no gene assigned.
- H2O + Pyrimidine 5'-nucleotide => 3 H+ + ribose-5-phosphate + Pyrimidine in the cytosol. Pyrimidine-5'-nucleotide phosphoribo(deoxyribo)hydrolase (EC 3.2.2.10), no gene assigned.
- H2O + N-D-Ribosylpyrimidine => H+ + D-Ribose + Pyrimidine in the cytosol. N-D-Ribosylpyrimidine ribohydrolase (EC 3.2.2.8), no gene assigned.
- NADPH + H+ + 5-Dehydroshikimate => NADP + Shikimate in the cytosol. Shikimate:NADP+ 5-oxidoreductase (EC 1.1.1.25), no gene assigned.
- NADPH + H+ + Cholestenone => NADP + 5alpha-Cholestan-3-one in the cytosol. 5alpha-cholestan-3-one:NADP+ delta7-oxidoreductase (EC 1.3.1.22), no gene assigned.
- 3 O2 + 2 3-Hydroxyanthranilate => 3 H2O2 + Cinnavalininate in the cytosol. Hydorogen-peroxide:hydrogen-peroxide oxidoreductase (EC 1.11.1.6), no gene assigned.
- H2O + D-O-Phosphoserine => Phosphate + H+ + D-Serine in the cytosol. D-O-Phosphoserine phosphohydrolase (EC 3.1.3.3), no gene assigned.
- H2O + NAD + 2-Propyn-1-al => NADH + 2 H+ + Propynoate in the cytosol. 2-Propyn-1-al:NAD+ oxidoreductase (EC 1.2.1.3), no gene assigned.
- dTDPglucose <=> dTDP-galactose in the cytosol. dTDPglucose 4-epimerase (EC 5.1.3.2), no gene assigned.
- 2-Oxo-3-hydroxyisovalerate => ALCTT in the cytosol. 2-Acetolactate methylmutase (EC 5.4.99.3, 1.1.1.86), no gene assigned.
- H2O + 3'-Ribonucleotide => Phosphate + H+ + Ribonucleoside in the cytosol. 3'-Ribonucleotide phosphohydrolase (EC 3.1.3.6), no gene assigned.
- H2O + 2',3'-Cyclic nucleotide => Nucleoside 3'-phosphate in the cytosol. Nucleoside-2',3'-cyclic-phosphate 3'-nucleotidohydrolase (EC 3.1.4.16), no gene assigned.
- 4 NADPH + 2 H+ + Selenite => 3 H2O + 4 NADP + Selenide in the cytosol. Hydrogen selenide:NADP+ oxidoreductase (EC 1.8.1.2), no gene assigned.
- H2O + Galactosylglycerol => Glycerol + Galactose in the cytosol. Galactosylglycerol galactohydrolase (EC 3.2.1.23), no gene assigned.
- NAD + (S,S)-2,3-Butanediol <=> NADH + H+ + (S)-Acetoin in the cytosol. (S,S)-Butane-2,3-diol:NAD+ oxidoreductase (EC 1.1.1.76), no gene assigned.
- H2O + Digalactosylceramide => Galactose + Cerebroside in the cytosol. Digalactosylceramide galactohydrolase (EC 3.2.1.22), no gene assigned.
- H+ + L-Glutaminyl-peptide => NH3 + 5-Oxoprolyl-peptide in the cytosol. L-Glutaminyl-peptide gamma-gluramyltransferase (cyclizing) (EC 2.3.2.5), no gene assigned.
- H2O + N-Acetylmuramoyl-Ala <=> L-Alanine + N-Acetyl-D-muramoate in the cytosol. N-Acetylmuramoyl-Ala amidohydrolase (EC 3.5.1.28), no gene assigned.
- H2O + N-Acetylmuramoyl-Ala <=> L-Alanine + N-Acetylmuramate in the cytosol. N-Acetylmuramoyl-Ala amidohydrolase (EC 3.5.1.28), no gene assigned.
- Succinylbenzoyl-CoA => CoA + 1-4-Dihydroxy-2-naphthoate in the cytosol. O-Succinylbenzoyl-CoA 1,4-dihydroxy-2-naphthoate-lyase (EC 4.1.3.36), no gene assigned.
- H2O + Globoside => N-Acetyl-D-chondrosamine + Trihexosylceramide in the cytosol. Trihexosylceramide N-acetylhexosaminohydrolase (EC 3.2.1.52), no gene assigned.
- 3-Phospho-D-erythronate <=> H2O + Phosphoenol-4-deoxy-3-tetrulosonate in the cytosol. 3-Phospho-D-erythronate hydro-lyase (EC 4.2.1.11), no gene assigned.
- NADP + Phosphate + L-Glutamate1-semialdehyde <=> NADPH + L-Glutamyl 1-phosphate in the cytosol. (S)-4-Amino-5-oxopentanoate:NADP+ 5-oxidoreductase (EC 1.2.1.41), no gene assigned.
- NADH + H+ + Androstanolone => NAD + Androstan-3alpha,17beta-diol in the cytosol. Androstan-3alpha,17beta-diol:NAD+ oxidoreductase (EC 1.1.1.53), no gene assigned.
- NAD + 3beta-Hydroxy-4beta-methyl-5alpha-cholest-7-ene-4alpha-carboxylate <=> NADH + CO2 + 4alpha-Methyl-5alpha-cholest-7-en-3-one in the cytosol. 3beta-hydroxy-4beta-methyl-5alpha-cholest-7-ene-4alpha- (EC 1.1.1.170), no gene assigned.
- NADP + 3beta-Hydroxy-4beta-methyl-5alpha-cholest-7-ene-4alpha-carboxylate <=> NADPH + CO2 + 4alpha-Methyl-5alpha-cholest-7-en-3-one in the cytosol. 3beta-hydroxy-4beta-methyl-5alpha-cholest-7-ene-4alpha- (EC 1.1.1.170), no gene assigned.
- H2O + ATP + Selenomethionine <=> Phosphate + PPi + Se-Adenosylselenomethionine in the cytosol. ATP:L-methione S-adenosyltransferase (EC 2.5.1.6), no gene assigned.
- NADPH + H+ + GDP-4-oxo-L-rhamnose => NADP + GDP-L-rhamnose in the cytosol. dTDP-6-deoxy-L-mannose:NADP+ 4-oxidoreductase (EC 1.1.1.133), no gene assigned.
- NAD + 5beta-Cholestane-3alpha,7alpha,26-triol <=> NADH + H+ + 3alpha,7alpha-Dihydroxy-5beta-cholestan-26-al in the cytosol. rxn03282 (EC 1.1.1.1), no gene assigned.
- H2O + NAD + 3alpha,7alpha-Dihydroxy-5beta-cholestan-26-al => NADH + 2 H+ + 3alpha,7alpha-Dihydroxy-5beta-cholestanate in the cytosol. 3alpha,7alpha-Dihydroxy-5beta-cholestan-26-al:NAD+ oxidoreductase (EC 1.2.1.3), no gene assigned.
- ATP + Adenylylselenate <=> ADP + H+ + 3'-Phosphoadenylylselenate in the cytosol. ATP:adenylylsulfate 3'-phosphotransferase (EC 2.7.1.25), no gene assigned.
- H2O + Se-Adenosylselenohomocysteine <=> Adenosine + Selenohomocysteine in the cytosol. Se-Adenosylselenohomocysteine hydrolase (EC 3.3.1.1), no gene assigned.
- 2 H2O + 4 H+ + Bilirubin-bisglucuronoside => 2 Glucuronate + D-Urobilinogen in the cytosol. Bilirubin beta-diglucuronide glucuronosohydrolase (EC 3.2.1.31), no gene assigned.
- 2 H2O + 6 H+ + Bilirubin-bisglucuronoside + Donor <=> 2 Glucuronate + D-Urobilinogen + Oxidized donor in the cytosol. Bilirubin beta-diglucuronide glucuronosohydrolase (EC 1.-.-.-, 3.2.1.31), no gene assigned.
- ATP + NH3 + Undecaprenyl-diphospho-N-acetylmuramoyl--N-acetylglucosamine-L-ala-D-glu-meso-2-6-diaminopimeloyl-D-ala-D-ala => ADP + Phosphate + H+ + Undecaprenyl-diphospho-N-acetylmuramoyl-(N-acetylglucosamine)-L-alanyl-D-glutaminyl-meso-2,6-diaminopimeloyl-D-alanyl-D-alanine in the cytosol. Undecaprenyl-diphospho-N-acetylmuramoyl-(N-acetylglucosamine)- (EC 6.3.1.2), no gene assigned.
- H2O + GA1 => Galactose + GA2 in the cytosol. Gal-beta1->3GalNAc-beta1->4Gal-beta1->4Glc-beta1->1'Cer (EC 3.2.1.23), no gene assigned.
- H2O + GA2 => N-Acetyl-D-chondrosamine + LacCer in the cytosol. beta-D-Galactosyl-1,4-beta-D-glucosylceramide (EC 3.2.1.52), no gene assigned.
- H2O + GQ1 => Neu5Ac + GT1b in the cytosol. Acylneuraminyl hydrolase (EC 3.2.1.18), no gene assigned.
- H2O + GT1b => Neu5Ac + GD1b in the cytosol. rxn03467 (EC 3.2.1.18), no gene assigned.
- trans-3-Chloro-2-propene-1-ol => 2 H+ + 3-Chloroallyl aldehyde in the cytosol. rxn03548 (EC 1.1.1.1), no gene assigned.
- H2O + 3-Chloroallyl aldehyde => 3 H+ + cis-3-Chloroacrylic acid in the cytosol. ADPglucose:sn-glycerol-3-phosphate 2-beta-D-glucosyltransferase (EC 1.2.1.3), no gene assigned.
- cis-3-Chloro-2-propene-1-ol => 2 H+ + 3-Chloroallyl aldehyde in the cytosol. rxn03549 (EC 1.1.1.1), no gene assigned.
- H2O + 2-Hydroxy-5-methyl-cis,cis-muconic semialdehyde => Formate + H+ + 2-Oxohex-trans-4-enoate in the cytosol. 2-Hydroxy-5-methyl-cis,cis-muconic semialdehyde formylhydrolase (EC 3.7.1.9), no gene assigned.
- H2O + Formyl-L-methionyl peptide <=> Formate + H+ + Methionyl peptide in the cytosol. Formyl-L-methionyl peptide amidohydrolase (EC 3.5.1.88), no gene assigned.
- NADH + 2 O2 + 2 NO => NAD + H+ + 2 Nitrate in the cytosol. nitric oxide, NAD(P)H2:oxygen oxidoreductase (EC 1.14.12.17), no gene assigned.
- 2 H+ + 2 Cytochrome c2+ + Nitrate => H2O + Nitrite + 2 Cytochrome c3+ in the cytosol. Nitrite:(acceptor) oxidoreductase (EC 1.7.99.4), no gene assigned.
- NADPH + 2 O2 + 2 NO => NADP + H+ + 2 Nitrate in the cytosol. nitric oxide, NADPH2:oxygen oxidoreductase (EC 1.14.12.17), no gene assigned.
- NADPH + H+ + 2-Aminomalonate semialdehyde => NADP + L-Serine in the cytosol. L-serine:NADP+ 3-oxidoreductase (EC 1.1.1.276), no gene assigned.
- L-Serine + CDP-diacylglycerol => CMP + phosphatidylserine (Ecoli) in the cytosol. Phosphatidylserine syntase (Ecoli) (EC 2.7.8.8), no gene assigned.
- H+ + phosphatidylserine (Ecoli) => CO2 + Phosphatidylethanolamine (Ecoli) in the cytosol. Phosphatidylserine decarboxylase (Ecoli) (EC 4.1.1.65), no gene assigned.
- dTDP-4-oxo-6-deoxy-D-glucose <=> dTDP-3-oxo-6-deoxy-D-glucose in the cytosol. rxn04286, no gene assigned.
- NADPH + H+ + GDP-4-keto-6-L-deoxygalactose => NADP + GDP-L-fucose in the cytosol. rxn04866 (EC 1.1.1.271), no gene assigned.
- GDP-L-fucose + 1,3-beta-D-Galactosyl-N-acetyl-D-glucosaminyl-R <=> GDP + 1,3-beta-D-Galactosyl-(alpha-1,4-L-fucosyl)-N-acetyl-D-glucosaminyl- R in the cytosol. GDP-L-fucose:beta-D-galactosyl-N-acetyl-D-glucosaminyl-R (EC 2.4.1.65), no gene assigned.
- GDP-L-fucose + 1,4-beta-Galactosyl-N-acetyl-D-glucosaminyl-R <=> GDP + 1,4-beta-D-Galactosyl-(alpha-1,3-L-fucosyl)-N-acetyl-D-glucosaminyl- R in the cytosol. GDP-L-fucose:1,4-beta-D-galactosyl-N-acetyl-D-glucosaminyl-R (EC 2.4.1.152), no gene assigned.